1496.897.PATRIC.KEGGprot.bhi (csbl/cdifficile_diet_interactions): Synthesis and degradation of ketone bodies
Organism: an organism or community that the file does not name
3 reactions and 2 genes.
The model file names no subsystems; reactions are grouped by the subsystem or pathway that their identifiers have in BiGG, VMH, KEGG or MetaCyc, so a group may be only a fragment of its pathway.
Identifiers like cdf:CD630_26790 are KEGG genes, often of other species, which seem to stand in for this genome's matching genes.

- (R)-3-Hydroxybutanoate + NAD ⇌ NADH + H+ + Acetoacetate in the cytosol. 3-Hydroxybutanoate:Nad+ Oxidoreductase, Glyoxysome (EC 1.1.1.30), encoded by cdf:CD630_26790.
- HMG-CoA → Acetyl-CoA + Acetoacetate in the cytosol. Hydroxymethylglutaryl Coenzyme A Lyase (EC 4.1.3.4), encoded by cdf:CD630_07970.
- H2O + Acetyl-CoA + Acetoacetyl-CoA → CoA + H+ + HMG-CoA in the cytosol. Acetyl-Coa:Acetoacetyl-Coa C-Acetyltransferase (Thioester-Hydrolysing, Carboxymethyl-Forming) (EC 2.3.3.10, 4.1.3.5), no gene assigned.

Genes: cdf:CD630_07970, cdf:CD630_26790